bile acid 7alpha-dehydroxylation in Nostoc punctiforme
Subsystem of Nostoc-punctiforme (paromita98/RECONSTRUCTION-OF-GENOME-SCALE-METABOLIC-MODEL), a genome-scale metabolic model of Nostoc punctiforme. It holds 4 reactions.

reaction | equation | compartment | EC | gene rule | PMID
rxn02890_c0: 3alpha-Hydroxy-5beta-cholanate:NAD+ oxidoreductase | NAD + Lithocholate ⇌ H+ + NADH + 3-Oxo-5beta-cholanate | cytosol | 1.1.1.52 | - | -
rxn21854_c0: 3,7,12-trioxo-5beta-cholanate dehydrogenase | NAD + Cholate ⇌ H+ + NADH + (5beta,7alpha,12alpha)-7,12-dihydroxy-3-oxocholan-24-oate | cytosol | 1.1.1.52 | - | -
rxn45097_c0: 3alpha-hydroxycholanate dehydrogenase (NAD+) utilizing DCA | NAD + Deoxycholate ⇌ H+ + NADH + (5beta,12alpha)-12-hydroxy-3-oxocholan-24-oate | cytosol | 1.1.1.52 | - | -
rxn90075_c0: 3-alpha hydroxysteroid dehydrogenase, NAD+ dependent | NAD [cytosol] + Cholate [extracellular space] ⇌ H+ [cytosol] + NADH [cytosol] + (5beta,7alpha,12alpha)-7,12-dihydroxy-3-oxocholan-24-oate [extracellular space] | several | 1.1.1.52 | - | -